KBase model GCF_000164985.3: Amino sugar and nucleotide sugar metabolism
Organism: Paenibacillus polymyxa SC2
13 reactions and 18 genes.
The model file names no subsystems; reactions are grouped by the subsystem or pathway that their identifiers have in BiGG, VMH, KEGG or MetaCyc, so a group may be only a fragment of its pathway.

- CDP-glucose -> H2O + CDP-4-dehydro-6-deoxy-D-glucose in the cytosol. CDPglucose 4,6-hydro-lyase (EC 4.2.1.45), encoded by PPSC2_RS51725.
- H2O + N-Acetyl-D-glucosamine 6-phosphate <-> Acetate + D-Glucosamine phosphate in the cytosol. N-Acetyl-D-glucosamine-6-phosphate amidohydrolase (EC 3.5.1.25), encoded by PPSC2_RS48690.
- H2O + D-Glucosamine phosphate -> NH3 + D-fructose-6-phosphate in the cytosol. D-glucosamine-6-phosphate aminohydrolase (ketol isomerizing) (EC 3.5.99.6), encoded by PPSC2_RS48685.
- D-Glucosamine1-phosphate <-> D-Glucosamine phosphate in the cytosol. D-Glucosamine 1-phosphate 1,6-phosphomutase (EC 5.4.2.10), encoded by PPSC2_RS50835.
- N-Acetyl-D-glucosamine 6-phosphate <-> N-Acetylmannosamine 6-phosphate in the cytosol. N-Acetyl-D-glucosamine 6-phosphate 2-epimerase (EC 5.1.3.9), encoded by PPSC2_RS30650.
- NADP + UDP-MurNAc <-> NADPH + H+ + UDP-N-acetylglucosamine enolpyruvate in the cytosol. UDP-N-acetylmuramate:NADP+ oxidoreductase (EC 1.1.1.158, 1.3.1.98), encoded by PPSC2_RS45315.
- UDP-N-acetylglucosamine + Phosphoenolpyruvate <-> Phosphate + UDP-N-acetylglucosamine enolpyruvate in the cytosol. Phosphoenolpyruvate:UDP-N-acetyl-D-glucosamine 1-carboxyvinyl-transferase (EC 2.5.1.7), encoded by PPSC2_RS51945 and PPSC2_RS45310 and PPSC2_RS29425.
- Acetyl-CoA + D-Glucosamine1-phosphate -> CoA + H+ + N-Acetyl-D-glucosamine1-phosphate in the cytosol. Acetyl-CoA:D-glucosamine-1-phosphate N-acetyltransferase (EC 2.3.1.157), encoded by PPSC2_RS28910.
- UTP + N-Acetyl-D-glucosamine1-phosphate <-> PPi + UDP-N-acetylglucosamine in the cytosol. UTP:N-acetyl-alpha-D-glucosamine-1-phosphate uridylyltransferase (EC 2.7.7.23), encoded by PPSC2_RS28910.
- H2O + UDP-N-acetylglucosamine -> UDP + N-Acetyl-D-mannosamine in the cytosol. UDP-N-acetyl-D-glucosamine 2-epimerase (EC 3.2.1.183, 5.1.3.14), encoded by PPSC2_RS52005 and PPSC2_RS48845.
- N-Acetyl-D-glucosamine <-> N-Acetyl-D-mannosamine in the cytosol. N-acetyl-D-glucosamine 2-epimerase (EC 2.7.1.59, 5.1.3.8), encoded by PPSC2_RS52920.
- UDP-N-acetylglucosamine <-> UDP-N-acetyl-D-galactosamine in the cytosol. UDP-N-acetyl-D-glucosamine 4-epimerase (EC 5.1.3.2, 5.1.3.7), encoded by PPSC2_RS48830 and PPSC2_RS48800 and PPSC2_RS47625 and PPSC2_RS45935 and PPSC2_RS51710.
- UDP-N-acetylglucosamine <-> UDP-N-acetyl-D-mannosamine in the cytosol. UDP-N-acetyl-D-glucosamine 2-epimerase (EC 5.1.3.14), encoded by PPSC2_RS52005 and PPSC2_RS48845.